Synthesis and degradation of ketone bodies in Escherichia coli O7:K1 (strain IAI39 / ExPEC)
Subsystem of Path2Models BMID000000140412, a genome-scale metabolic model of Escherichia coli O7:K1 (strain IAI39 / ExPEC). It holds 1 reaction and 2 genes.
The model assigns no subsystems; reactions are grouped by the KEGG pathway of their KEGG reaction, so a group may be only a fragment of its pathway. Arrows are two-way because the pipeline did not curate directions.

1. Acetyl-CoA:acetyl-CoA C-acetyltransferase (MNXR341_i), EC 2.3.1.16, 2.3.1.9
   CoA + acetoacetyl-CoA(4-) <-> 2 acetyl-CoA(4-)  (intracellular)
   Genes: ECIAI39_2362 or ECIAI39_3264

Genes: ECIAI39_2362, ECIAI39_3264